glyoxylate assimilation in an organism or community that the file does not name
Subsystem of GCA_029023785.1 (dienerlab/2026_strain_course), a genome-scale metabolic model of an organism or community that the file does not name. It holds 4 reactions and 5 genes.

- NADPH + Acrylyl-CoA -> NADP + Propionyl-CoA in the cytosol. propanoyl-CoA:NADP+ 2-oxidoreductase (EC 1.3.1.84), encoded by CP118955_1_601.
- Acetyl-CoA + carboxybiotin -> Malonyl-CoA + BIOT in the cytosol. Acetyl-CoA carbon-dioxide ligase (EC 2.1.3.15), encoded by CP118955_1_1669 and CP118955_1_1670.
- ATP + H2CO3 + Holo-[carboxylase] -> Phosphate + H+ + ADP + Carboxybiotin-carboxyl-carrier protein in the cytosol. biotin-carboxyl-carrier-protein:carbon-dioxide ligase (ADP-forming) (EC 6.3.4.14), encoded by CP118955_1_1426 or CP118955_1_1671.
- Acetyl-CoA + Carboxybiotin-carboxyl-carrier protein -> Malonyl-CoA + Holo-[carboxylase] in the cytosol. Acetyl-CoA:carbon-dioxide ligase (ADP-forming) (EC 2.1.3.15), encoded by CP118955_1_1669 and CP118955_1_1670.

Genes: CP118955_1_601, CP118955_1_1669, CP118955_1_1670, CP118955_1_1426, CP118955_1_1671